Pathway: Porphyrin metabolism - Salmonella enterica subsp. enterica serovar Enteritidis OLF-SE1-1019-1
KEGG pathway senl00860
Organism: Salmonella enterica subsp. enterica serovar Enteritidis OLF-SE1-1019-1 (Prokaryotes > Bacteria > Enterobacteria > Salmonella)
Derived from the reference map by orthology, which does not show that the pathway is active here.
Class: Metabolism > Metabolism of cofactors and vitamins

Porphyrins are a group of chemical compounds with the backbone ring structure consisting of four linked pyrrole units. Metal complexes of porphyrins, as well as those of corrinoids with the one-carbon shorter ring structure, play important biological roles. They include iron-containing heme, magnesium-containing chlorophyll, nickel-containing coenzyme F430 and cobalt-containing cobamide (such as vitamin B12 coenzyme) as shown in this map.

[Heme biosynthesis, plants and bacteria, glutamate => heme (module M00121, complete in this genome)]
1) L-Glutamate => L-Glutamyl-tRNA(Glu). tRNA(Glu) + L-Glutamate + ATP <=> L-Glutamyl-tRNA(Glu) + Diphosphate + AMP (R05578, EC 6.1.1.17). Catalysed by glutamyl-tRNA synthetase: gltX (IY59_12485).
2) L-Glutamyl-tRNA(Glu) => (S)-4-Amino-5-oxopentanoate. L-Glutamyl-tRNA(Glu) + NADPH + H+ <=> (S)-4-Amino-5-oxopentanoate + tRNA(Glu) + NADP+ (R04109, EC 1.2.1.70). Catalysed by glutamyl-tRNA reductase: hemA (IY59_06645).
3) (S)-4-Amino-5-oxopentanoate => 5-Aminolevulinate. 5-Aminolevulinate <=> (S)-4-Amino-5-oxopentanoate (R02272, EC 5.4.3.8). Catalysed by glutamate-1-semialdehyde 2,1-aminomutase: IY59_01055.
4) 5-Aminolevulinate => Porphobilinogen. 2 5-Aminolevulinate <=> Porphobilinogen + 2 H2O (R00036, EC 4.2.1.24). Catalysed by porphobilinogen synthase: IY59_01845.
5) Porphobilinogen => Hydroxymethylbilane. 4 Porphobilinogen + H2O <=> Hydroxymethylbilane + 4 Ammonia (R00084, EC 2.5.1.61). Catalysed by hydroxymethylbilane synthase: hemC (IY59_19785).
6) Hydroxymethylbilane => Uroporphyrinogen III. Hydroxymethylbilane <=> Uroporphyrinogen III + H2O (R03165, EC 4.2.1.75). Catalysed by uroporphyrinogen-III synthase: hemD (IY59_19780).
7) Uroporphyrinogen III => Coproporphyrinogen III. Uroporphyrinogen III <=> Coproporphyrinogen III + 4 CO2 (R03197, EC 4.1.1.37). Catalysed by uroporphyrinogen decarboxylase: hemE (IY59_20960).
8) Coproporphyrinogen III => Protoporphyrinogen IX. Coproporphyrinogen III + Oxygen <=> Protoporphyrinogen IX + 2 CO2 + 2 H2O (R03220, EC 1.3.3.3). Catalysed by coproporphyrinogen III oxidase: IY59_12680. Alternatively: Coproporphyrinogen III + 2 S-Adenosyl-L-methionine <=> Protoporphyrinogen IX + 2 CO2 + 2 L-Methionine + 2 5'-Deoxyadenosine (R06895, EC 1.3.98.3). Catalysed by oxygen-independent coproporphyrinogen III oxidase: IY59_20100, IY59_20135.
9) Protoporphyrinogen IX => Protoporphyrin. Protoporphyrinogen IX + 3 Quinone <=> Protoporphyrin + 3 Hydroquinone (R09489, EC 1.3.5.3). Catalysed by menaquinone-dependent protoporphyrinogen oxidase: hemG (IY59_20015).
10) Protoporphyrin => Heme. Protoporphyrin + Fe2+ <=> Heme + 2 H+ (R00310, EC 4.98.1.1). Catalysed by protoporphyrin/coproporphyrin ferrochelatase: IY59_02445.

[Cobalamin biosynthesis, cobyrinate a,c-diamide => cobalamin (module M00122, complete in this genome)]
1) Cob(II)yrinate a,c diamide => Adenosyl cobyrinate a,c diamide. 2 ATP + 2 Cob(II)yrinate a,c diamide + [Reduced NADPH---hemoprotein reductase] <=> 2 Triphosphate + 2 Adenosyl cobyrinate a,c diamide + [Oxidized NADPH---hemoprotein reductase] (R12184, EC 2.5.1.17). Catalysed by cob(I)alamin adenosyltransferase: IY59_06935.
2) Adenosyl cobyrinate a,c diamide => Adenosyl cobyrinate hexaamide. Adenosyl cobyrinate a,c diamide + 4 L-Glutamine + 4 ATP + 4 H2O <=> Adenosyl cobyrinate hexaamide + 4 L-Glutamate + 4 Orthophosphate + 4 ADP (R05225, EC 6.3.5.10). Catalysed by adenosylcobyric acid synthase: IY59_10475.
3) Adenosyl cobyrinate hexaamide => Adenosyl cobinamide. ATP + Adenosyl cobyrinate hexaamide + (R)-1-Aminopropan-2-ol <=> ADP + Orthophosphate + Adenosyl cobinamide (R07302, EC 6.3.1.10). Catalysed by adenosylcobinamide-phosphate synthase: IY59_10550.
4) Adenosyl cobinamide => Adenosyl cobinamide phosphate. Adenosyl cobinamide + ATP <=> Adenosyl cobinamide phosphate + ADP (R05221, EC 2.7.1.156). Catalysed by adenosylcobinamide kinase / adenosylcobinamide-phosphate guanylyltransferase: cobU (IY59_10470). Alternatively: Adenosyl cobinamide + GTP <=> Adenosyl cobinamide phosphate + GDP (R06558, EC 2.7.1.156). Catalysed by adenosylcobinamide kinase / adenosylcobinamide-phosphate guanylyltransferase: cobU.
  Alternative to steps 3-4: Adenosyl cobyrinate hexaamide => Adenosyl cobinamide phosphate. Adenosyl cobyrinate hexaamide + D-1-Aminopropan-2-ol O-phosphate + ATP <=> Adenosyl cobinamide phosphate + ADP + Orthophosphate (R06529, EC 6.3.1.10). Catalysed by adenosylcobinamide-phosphate synthase: IY59_10550.
5) Adenosyl cobinamide phosphate => Adenosine-GDP-cobinamide. Adenosyl cobinamide phosphate + GTP <=> Adenosine-GDP-cobinamide + Diphosphate (R05222, EC 2.7.7.62). Catalysed by adenosylcobinamide kinase / adenosylcobinamide-phosphate guanylyltransferase: cobU.
6) New starting compound: Dimethylbenzimidazole => N1-(5-Phospho-alpha-D-ribosyl)-5,6-dimethylbenzimidazole. Nicotinate D-ribonucleotide + Dimethylbenzimidazole <=> Nicotinate + N1-(5-Phospho-alpha-D-ribosyl)-5,6-dimethylbenzimidazole + H+ (R04148, EC 2.4.2.21). Catalysed by nicotinate-nucleotide--dimethylbenzimidazole phosphoribosyltransferase: cobT (IY59_10460).
7) N1-(5-Phospho-alpha-D-ribosyl)-5,6-dimethylbenzimidazole => alpha-Ribazole. N1-(5-Phospho-alpha-D-ribosyl)-5,6-dimethylbenzimidazole + H2O <=> alpha-Ribazole + Orthophosphate (R04594, EC 3.1.3.73). Catalysed by alpha-ribazole phosphatase: IY59_03185.
8) Adenosine-GDP-cobinamide + alpha-Ribazole => Cobamide coenzyme. Cobamide coenzyme + GMP <=> Adenosine-GDP-cobinamide + alpha-Ribazole (R05223, EC 2.7.8.26). Catalysed by adenosylcobinamide-GDP ribazoletransferase: cobS (IY59_10465).

[Siroheme biosynthesis, glutamyl-tRNA => siroheme (module M00846, complete in this genome)]
1) L-Glutamyl-tRNA(Glu) => (S)-4-Amino-5-oxopentanoate. Reaction R04109 (hemA), as in step 2 of module M00121.
2) (S)-4-Amino-5-oxopentanoate => 5-Aminolevulinate. Reaction R02272 (IY59_01055), as in step 3 of module M00121.
3) 5-Aminolevulinate => Porphobilinogen. Reaction R00036 (IY59_01845), as in step 4 of module M00121.
4) Porphobilinogen => Hydroxymethylbilane. Reaction R00084 (hemC), as in step 5 of module M00121.
5) Hydroxymethylbilane => Uroporphyrinogen III. Reaction R03165 (hemD), as in step 6 of module M00121.
6) Uroporphyrinogen III => Precorrin 2. 2 S-Adenosyl-L-methionine + Uroporphyrinogen III <=> 2 S-Adenosyl-L-homocysteine + Precorrin 2 (R03194, EC 2.1.1.107). Catalysed by uroporphyrin-III C-methyltransferase / precorrin-2 dehydrogenase / sirohydrochlorin ferrochelatase: cysG (IY59_17485); uroporphyrin-III C-methyltransferase: IY59_19775.
7) Precorrin 2 => Sirohydrochlorin. Precorrin 2 + NAD+ <=> Sirohydrochlorin + NADH + H+ (R03947, EC 1.3.1.76). Catalysed by uroporphyrin-III C-methyltransferase / precorrin-2 dehydrogenase / sirohydrochlorin ferrochelatase: cysG.
8) Sirohydrochlorin => Siroheme. Siroheme + 2 H+ <=> Fe2+ + Sirohydrochlorin (R02864, EC 4.99.1.4). Catalysed by uroporphyrin-III C-methyltransferase / precorrin-2 dehydrogenase / sirohydrochlorin ferrochelatase: cysG.

[Cobalamin biosynthesis, anaerobic, uroporphyrinogen III => sirohydrochlorin => cobyrinate a,c-diamide (module M00924, partly present)]
1) Uroporphyrinogen III => Precorrin 2. Reaction R03194 (cysG, IY59_19775), as in step 6 of module M00846.
2) Precorrin 2 => Sirohydrochlorin. Reaction R03947 (cysG), as in step 7 of module M00846.
3) Sirohydrochlorin => Cobalt-sirohydrochlorin. Sirohydrochlorin + Cobalt ion <=> Cobalt-sirohydrochlorin + 2 H+ (R05807, EC 4.99.1.3). Catalysed by sirohydrochlorin cobaltochelatase: IY59_10505.
4) Cobalt-sirohydrochlorin => Cobalt-factor III. Cobalt-sirohydrochlorin + S-Adenosyl-L-methionine <=> Cobalt-factor III + S-Adenosyl-L-homocysteine (R05808, EC 2.1.1.151). Catalysed by precorrin-2/cobalt-factor-2 C20-methyltransferase: IY59_10500.
5) Cobalt-factor III => Cobalt-precorrin 4. S-Adenosyl-L-methionine + Cobalt-factor III + Reduced acceptor <=> S-Adenosyl-L-homocysteine + Cobalt-precorrin 4 + Acceptor (R11580, EC 2.1.1.272). Catalysed by precorrin-3B C17-methyltransferase / cobalt-factor III methyltransferase: cbiH (IY59_10515).
6) Cobalt-precorrin 4 => Cobalt-precorrin 5A. Cobalt-precorrin 4 + S-Adenosyl-L-methionine <=> Cobalt-precorrin 5A + S-Adenosyl-L-homocysteine (R05810, EC 2.1.1.271). Catalysed by precorrin-4/cobalt-precorrin-4 C11-methyltransferase: cbiF (IY59_10525).
7) Cobalt-precorrin 5A => Cobalt-precorrin 5B. Cobalt-precorrin 5A + H2O <=> Cobalt-precorrin 5B + Acetaldehyde (R07772, EC 3.7.1.12). Catalysed by cobalt-precorrin 5A hydrolase: IY59_10520.
8) Cobalt-precorrin 5B => Cobalt-precorrin 6. Cobalt-precorrin 5B + S-Adenosyl-L-methionine <=> Cobalt-precorrin 6 + S-Adenosyl-L-homocysteine (R07773, EC 2.1.1.195). Catalysed by cobalt-precorrin-5B (C1)-methyltransferase: cbiD (IY59_10540).
9) Cobalt-precorrin 6 => Cobalt-dihydro-precorrin 6. Cobalt-precorrin 6 + NADH + H+ <=> Cobalt-dihydro-precorrin 6 + NAD+ (R05812, EC 1.3.1.106). Catalysed by precorrin-6A/cobalt-precorrin-6A reductase: IY59_10510.
10) Cobalt-dihydro-precorrin 6 => Cobalt-precorrin 7. Cobalt-dihydro-precorrin 6 + S-Adenosyl-L-methionine <=> Cobalt-precorrin 7 + S-Adenosyl-L-homocysteine + CO2 (R07774, EC 2.1.1.196). Catalysed by cobalt-precorrin-6B (C15)-methyltransferase: IY59_10530.
11) Cobalt-precorrin 7 => Cobalt-precorrin 8. Cobalt-precorrin 7 + S-Adenosyl-L-methionine <=> Cobalt-precorrin 8 + S-Adenosyl-L-homocysteine (R07775, EC 2.1.1.289). Catalysed by cobalt-precorrin-7 (C5)-methyltransferase: IY59_10535.
12) Cobalt-precorrin 8 <=> Cobyrinate (R05814, EC 5.4.99.60). Catalysed by precorrin-8X/cobalt-precorrin-8 methylmutase: cbiC (IY59_10545).
13) Cobyrinate => Cob(II)yrinate a,c diamide. Cobyrinate + 2 L-Glutamine + 2 ATP + 2 H2O <=> Cob(II)yrinate a,c diamide + 2 L-Glutamate + 2 ADP + 2 Orthophosphate (R05815, EC 6.3.5.11). Catalysed by cobyrinic acid a,c-diamide synthase: IY59_10555.

[Cobalamin biosynthesis, aerobic, uroporphyrinogen III => precorrin 2 => cobyrinate a,c-diamide (module M00925, partly present)]
1) Uroporphyrinogen III => Precorrin 2. Reaction R03194 (cysG, IY59_19775), as in step 6 of module M00846.
2) Precorrin 2 => Precorrin 3A. S-Adenosyl-L-methionine + Precorrin 2 <=> S-Adenosyl-L-homocysteine + Precorrin 3A + H+ (R03948, EC 2.1.1.130). Catalysed by precorrin-2/cobalt-factor-2 C20-methyltransferase: IY59_10500.
3) Precorrin 3A => Precorrin 3B. Reaction R05217. No gene is listed for this step.
4) Precorrin 3B => Precorrin 4. S-Adenosyl-L-methionine + Precorrin 3B <=> S-Adenosyl-L-homocysteine + Precorrin 4 (R05180, EC 2.1.1.131). Catalysed by precorrin-3B C17-methyltransferase / cobalt-factor III methyltransferase: cbiH.
5) Precorrin 4 => Precorrin 5. S-Adenosyl-L-methionine + Precorrin 4 <=> S-Adenosyl-L-homocysteine + Precorrin 5 (R05181, EC 2.1.1.133). Catalysed by precorrin-4/cobalt-precorrin-4 C11-methyltransferase: cbiF.
6) Precorrin 5 => Precorrin 6X. Reaction R05219. No gene is listed for this step.
7) Precorrin 6X => Precorrin 6Y. Precorrin 6Y + NADP+ <=> Precorrin 6X + NADPH + H+ (R05150, EC 1.3.1.54). Catalysed by precorrin-6A/cobalt-precorrin-6A reductase: IY59_10510.
8) Precorrin 6Y => Precorrin 8X. Reaction R05149. No gene is listed for this step.
9) Precorrin 8X <=> Hydrogenobyrinate (R05177, EC 5.4.99.61). Catalysed by precorrin-8X/cobalt-precorrin-8 methylmutase: cbiC.
10) Hydrogenobyrinate => Hydrogenobyrinate a,c diamide. Hydrogenobyrinate + 2 L-Glutamine + 2 ATP + 2 H2O <=> Hydrogenobyrinate a,c diamide + 2 Orthophosphate + 2 L-Glutamate + 2 ADP (R05224, EC 6.3.5.9). Catalysed by cobyrinic acid a,c-diamide synthase: IY59_10555.
11) Hydrogenobyrinate a,c diamide => Cob(II)yrinate a,c diamide. Reaction R05227. No gene is listed for this step.

[Further reactions]
  Coproporphyrin III => Fe-coproporphyrin III. Fe-coproporphyrin III + 2 H+ <=> Coproporphyrin III + Fe2+ (R11329, EC 4.99.1.9). Catalysed by protoporphyrin/coproporphyrin ferrochelatase: IY59_02445.
  Cob(I)yrinate a,c diamide => Adenosyl cobyrinate a,c diamide. Cob(I)yrinate a,c diamide + ATP <=> Adenosyl cobyrinate a,c diamide + Triphosphate (R05220, EC 2.5.1.17). Catalysed by cob(I)alamin adenosyltransferase: IY59_06935.
  Uroporphyrinogen I => Coproporphyrinogen I. Uroporphyrinogen I <=> Coproporphyrinogen I + 4 CO2 (R04972, EC 4.1.1.37). Catalysed by uroporphyrinogen decarboxylase: hemE.
  Fe2+ => Fe3+. Oxygen + 4 Fe2+ + 4 H+ <=> 4 Fe3+ + 2 H2O (R00078, EC 1.16.3.1). Catalysed by bacterioferritin: IY59_17315.
  Heme => Heme O. Heme + H2O + trans,trans-Farnesyl diphosphate <=> Heme O + Diphosphate (R07411, EC 2.5.1.141). Catalysed by heme o synthase: IY59_02200.
  Cob(I)alamin => Cobamide coenzyme. ATP + Cob(I)alamin <=> Triphosphate + Cobamide coenzyme (R01492, EC 2.5.1.154, 2.5.1.17). Catalysed by ethanolamine utilization cobalamin adenosyltransferase: IY59_12755; cob(I)alamin adenosyltransferase: IY59_06935.
  L-Threonine => L-Threonine O-3-phosphate. L-Threonine + ATP <=> L-Threonine O-3-phosphate + ADP (R06531, EC 2.7.1.177). Catalysed by L-threonine kinase: IY59_10670.
  L-Threonine O-3-phosphate => D-1-Aminopropan-2-ol O-phosphate. L-Threonine O-3-phosphate <=> D-1-Aminopropan-2-ol O-phosphate + CO2 (R06530, EC 4.1.1.81). Catalysed by threonine-phosphate decarboxylase: IY59_03190.
  Cobinamide => Adenosyl cobinamide. ATP + Cobinamide <=> Triphosphate + Adenosyl cobinamide (R07268, EC 2.5.1.17). Catalysed by cob(I)alamin adenosyltransferase: IY59_06935.

[Compounds on the reference map, across all species]
L-Glutamate; Heme; Glycine; L-Threonine; Cobamide coenzyme; 5-Aminolevulinate; Bilirubin; Biliverdin; Cytochrome c; Cob(II)alamin; Siroheme; Cob(I)alamin; Porphobilinogen; Aquacob(III)alamin; Hydroxymethylbilane; Uroporphyrinogen III; Protoporphyrinogen IX; Hemoglobin; Chlorophyllide; Protoporphyrin; Precorrin 2; Uroporphyrin III; 4,5-Dioxopentanoate; Cyanocobalamin; Protochlorophyllide; L-Glutamyl-tRNA(Glu); Transferrin[Fe(II)]2; Dimethylbenzimidazole; Transferrin[Fe(III)]2; (R)-1-Aminopropan-2-ol; Coproporphyrinogen III; Aminoimidazole ribotide; Magnesium protoporphyrin; (S)-4-Amino-5-oxopentanoate; D-1-Aminopropan-2-ol O-phosphate; Magnesium protoporphyrin monomethyl ester; N1-(5-Phospho-alpha-D-ribosyl)-5,6-dimethylbenzimidazole; Chlorophyll a; Chlorophyll b; Uroporphyrinogen I; Uroporphyrin I; Coproporphyrinogen I; Coproporphyrin I; Coproporphyrin III; Precorrin 3A; Cobyrinate; Cobinamide; alpha-Ribazole; Coenzyme F430; Sirohydrochlorin; Apoferritin; Apotransferrin; Oxyhemoglobin; Myoglobin; Cytochrome a; Catalase; Peroxidase; (3Z)-Phycocyanobilin; Bilirubin beta-diglucuronide; L-Urobilinogen; I-Urobilinogen; D-Urobilinogen; L-Urobilin; Urobilin; D-Urobilin; Pheophytin a; Bacteriopheophytin; (3Z)-Phycoerythrobilin; (3Z)-Phytochromobilin; Precorrin 6Y; Precorrin 6X; Hydrogenobyrinate; Precorrin 3B; Precorrin 4; Precorrin 8X; Precorrin 5; Hydrogenobyrinate a,c diamide; Cob(II)yrinate a,c diamide; Cob(I)yrinate a,c diamide; Adenosyl cobyrinate a,c diamide; Adenosyl cobyrinate hexaamide; Adenosyl cobinamide; Adenosyl cobinamide phosphate; Adenosine-GDP-cobinamide; Bacteriochlorophyll a; Bacteriochlorophyll b; Cobalt-sirohydrochlorin; Cobalt-precorrin 4; Cobalt-precorrin 6; Cobalt-dihydro-precorrin 6; Cobalt-precorrin 8; 15,16-Dihydrobiliverdin; 13(1)-Hydroxy-magnesium-protoporphyrin IX 13-monomethyl ester; 13(1)-Oxo-magnesium-protoporphyrin IX 13-monomethyl ester; Divinylprotochlorophyllide; Divinyl chlorophyllide a; Divinylchlorophyll a; Zn-Bacteriochlorophyll a; L-Threonine O-3-phosphate; Fe2+; Fe3+; Heme A; Heme O; Cobalt-precorrin 5A; Cobalt-precorrin 5B; Cobalt-precorrin 7; 7(1)-Hydroxychlorophyllide a; Chlorophyllide b; Cobalt-factor III; Pheophorbide a; Red chlorophyll catabolite; Pyropheophorbide a; Primary fluorescent chlorophyll catabolite; 7(1)-Hydroxychlorophyll a; 3-Vinylbacteriochlorophyllide a; 3-Hydroxyethylbacteriochlorophyllide a; 3-Hydroxyethylchlorophyllide a; Bacteriochlorophyllide a; Bacteriochlorophyllide b; 8-Ethyl-12-methyl-3-vinylbacteriochlorophyllide d; Bacteriochlorophyllide d; Bacteriochlorophyllide c; Bacteriochlorophyll d; Bacteriochlorophyll c; Ferritin; 5-Oxo-delta-bilirubin; Geranylgeranyl bacteriochlorophyllide a; Fe-coproporphyrin III; 8,12-Diethyl-3-vinylbacteriochlorophyllide d; 12-Ethyl-8-propyl-3-vinylbacteriochlorophyllide d; 12-Ethyl-8-isobutyl-3-vinylbacteriochlorophyllide d; 8-Ethyl-12-methylbacteriochlorophyllide d; 8,12-Diethylbacteriochlorophyllide d; 12-Ethyl-8-propylbacteriochlorophyllide d; 12-Ethyl-8-isobutylbacteriochlorophyllide d; Geranylgeranyl bacteriochlorophyllide b; Nickel-sirohydrochlorin; Nickel-sirohydrochlorin a,c-diamide; 15,17(3)-Seco-F430-17(3)-acid; Bacteriochlorophyllide e; Biliverdin-IX-delta; Biliverdin-IX-beta; 5-Hydroxybenzimidazole; 12,18-Didecarboxysiroheme; Dihydro-heme d1; Heme d1; 5-Methoxybenzimidazole; 5-Methoxy-6-methylbenzimidazole

[Modules complete in this genome]
  Heme biosynthesis, plants and bacteria, glutamate => heme (M00121)
  Cobalamin biosynthesis, cobyrinate a,c-diamide => cobalamin (M00122)
  Siroheme biosynthesis, glutamyl-tRNA => siroheme (M00846)

[Related pathways]
  Purine metabolism; Alanine, aspartate and glutamate metabolism; Glycine, serine and threonine metabolism; Riboflavin metabolism
